L-methionine degradation III in an organism or community that the file does not name
Subsystem of C_acetobutylicum (DriesClose/Validation-PaRMMoSaHN), a genome-scale metabolic model of an organism or community that the file does not name. It holds 21 reactions and 12 genes.

- H+ + Pyruvate + TPP → CO2 + 2-Hydroxyethyl-ThPP in the cytosol. pyruvate:thiamin diphosphate acetaldehydetransferase (decarboxylating) (EC 2.2.1.6, 4.1.3.18), encoded by ((BCPNCO_16165 or BCPNCO_18665) and BCPNCO_16195) or BCPNCO_19235.
- TPP + Acetaldehyde ⇌ 2-Hydroxyethyl-ThPP in the cytosol. rxn00544 (EC 4.1.1.1), encoded by BCPNCO_19235.
- H+ + Pyruvate → CO2 + Acetaldehyde in the cytosol. pyruvate carboxy-lyase (acetaldehyde-forming) (EC 4.1.1.1), encoded by BCPNCO_19235.
- NAD + Ethanol ⇌ H+ + NADH + Acetaldehyde in the cytosol. Ethanol:NAD+ oxidoreductase (EC 1.1.1.1), encoded by BCPNCO_17245 or BCPNCO_19285 or BCPNCO_19935.
- NAD + Glycerol ⇌ H+ + NADH + D-Glyceraldehyde in the cytosol. Glycerol:NAD+ oxidoreductase (EC 1.1.1.1), encoded by BCPNCO_10105 or BCPNCO_17245 or BCPNCO_19285 or BCPNCO_19935.
- NAD + Retinol ⇌ H+ + NADH + Retinal in the cytosol. Retinol:NAD+ oxidoreductase (EC 1.1.1.1), encoded by BCPNCO_17050 or BCPNCO_17245 or BCPNCO_19285 or BCPNCO_19935.
- H+ + NADH + Propanal ⇌ NAD + Optal in the cytosol. Propane-1,3-diol:NAD+ 1-oxidoreductase (EC 1.1.1.1), encoded by BCPNCO_16855 or BCPNCO_16860 or BCPNCO_17245 or BCPNCO_19285 or BCPNCO_19415 or BCPNCO_19935.
- NAD + 2-phenylethanol ⇌ H+ + NADH + alpha-Tolualdehyde in the cytosol. Phenylethylalcohol:NAD+ oxidoreductase (EC 1.1.1.1), encoded by BCPNCO_17245 or BCPNCO_19285 or BCPNCO_19935.
- NAD + Tyrosol ⇌ H+ + NADH + 4-Hydroxyphenylacetaldehyde in the cytosol. 4-Hydroxyphenylethanol:NAD+ oxidoreductase (EC 1.1.1.1), encoded by BCPNCO_17245 or BCPNCO_19285 or BCPNCO_19935.
- NAD + 5beta-Cholestane-3alpha,7alpha,26-triol ⇌ H+ + NADH + 3alpha,7alpha-Dihydroxy-5beta-cholestan-26-al in the cytosol. rxn03282 (EC 1.1.1.1), encoded by BCPNCO_17245 or BCPNCO_19285 or BCPNCO_19935.
- NAD + 3,4-Dihydroxyphenylethyleneglycol ⇌ H+ + NADH + 3,4-Dihydroxymandelaldehyde in the cytosol. 3,4-Dihydroxyphenylethyleneglycol:NAD+ oxidoreductase (EC 1.1.1.1), encoded by BCPNCO_17245 or BCPNCO_19285 or BCPNCO_19935.
- NAD + Isoamyl alcohol ⇌ H+ + NADH + 3-Methylbutanal in the cytosol. 3-Methylbutanol:NAD(P) oxidoreductase (EC 1.1.1.1), encoded by BCPNCO_17245 or BCPNCO_19285 or BCPNCO_19935.
- NAD + 1-Naphthalenemethanol ⇌ H+ + NADH + 1-Naphthaldehyde in the cytosol. 1-hydroxymethylnaphthalene:NAD+ oxidoreductase (EC 1.1.1.1), encoded by BCPNCO_17245 or BCPNCO_19285 or BCPNCO_19935.
- NAD + (2-Naphthyl)methanol ⇌ H+ + NADH + 2-Naphthaldehyde in the cytosol. (2-naphthyl)methanol:NAD+ oxidoreductase (EC 1.1.1.1), encoded by BCPNCO_17245 or BCPNCO_19285 or BCPNCO_19935.
- H+ + NADH + Chloral hydrate → H2O + NAD + Trichloroethanol in the cytosol. Trichloroethanol:NAD+ oxidoreductase (EC 1.1.1.1), encoded by BCPNCO_17245 or BCPNCO_19285 or BCPNCO_19935.
- H+ + NADH + Aldophosphamide ⇌ NAD + Alcophosphamide in the cytosol. alcophosphamide:NAD+ oxidoreductase (EC 1.1.1.1), encoded by BCPNCO_17245 or BCPNCO_19285 or BCPNCO_19935.
- NAD + 2-Phenyl-1,3-propanediol monocarbamate ⇌ H+ + NADH + 3-Carbamoyl-2-phenylpropionaldehyde in the cytosol. 2-phenyl-1,3-propanediol monocarbamate:NAD+ oxidoreductase (EC 1.1.1.1), encoded by BCPNCO_17245 or BCPNCO_19285 or BCPNCO_19935.
- NAD + 4-Hydroxy-5-phenyltetrahydro-1,3-oxazin-2-one ⇌ H+ + NADH + 5-Phenyl-1,3-oxazinane-2,4-dione in the cytosol. 4-hydroxy-5-phenyltetrahydro-1,3-oxazin-2-one:NAD+ oxidoreductase (EC 1.1.1.1), encoded by BCPNCO_17245 or BCPNCO_19285 or BCPNCO_19935.
- H+ + 4MOP → CO2 + 3-Methylbutanal in the cytosol. 4-Methyl-2-oxopentanoate decarboxylase (EC 4.1.1.1), encoded by BCPNCO_19235.
- NAD + trans-3-Chloro-2-propene-1-ol ⇌ H+ + NADH + 3-Chloroallyl aldehyde in the cytosol. trans-3-Chloro-2-propene-1-ol:NAD+ oxidoreductase (EC 1.1.1.1), encoded by BCPNCO_17245 or BCPNCO_19285 or BCPNCO_19935.
- NAD + cis-3-Chloro-2-propene-1-ol ⇌ H+ + NADH + cis-3-Chloroallyl aldehyde in the cytosol. cis-3-Chloro-2-propene-1-ol:NAD+ oxidoreductase (EC 1.1.1.1), encoded by BCPNCO_17245 or BCPNCO_19285 or BCPNCO_19935.